Skeletal Muscle ['T3(81385)'] (ACabbia/tissueModels-distance): COA SYNTHESIS
Organism: an organism or community that the file does not name
7 reactions and 9 genes.
The model file names no subsystems; reactions are grouped by the subsystem or pathway that their identifiers have in BiGG, VMH, KEGG or MetaCyc, so a group may be only a fragment of its pathway.

- ATP(4-) + pantetheine → ADP(3-) + H+ + pantetheine 4'-phosphate(2-) in the mitochondrion. ATP:pantothenate 4-phosphotransferase Pantothenate and CoA biosynthesis EC:2.7.1.33 (EC 2.7.1.34), encoded by HGNC:15894 or HGNC:19365 or HGNC:19366 or HGNC:8598.
- N-[(R)-4-phosphonatopantothenoyl]-L-cysteinate(3-) + H+ ⇌ CO2 + pantetheine 4'-phosphate(2-) in the mitochondrion. N-[(R)-4-Phosphopantothenoyl]-L-cysteine carboxy-lyase Pantothenate and CoA biosynthesis EC:4.1.1.36, encoded by HGNC:28107.
- N-[(R)-pantothenoyl]-L-cysteinate + H+ → CO2 + pantetheine in the cytoplasm. N-((R)-Pantothenoyl)-L-cysteine carboxy-lyase Pantothenate and CoA biosynthesis EC:4.1.1.30, no gene assigned.
- ATP(4-) + pantetheine ⇌ ADP(3-) + H+ + pantetheine 4'-phosphate(2-) in the cytoplasm. ATP:pantothenate 4-phosphotransferase Pantothenate and CoA biosynthesis EC:2.7.1.33, encoded by HGNC:15894 or HGNC:19365 or HGNC:19366 or HGNC:8598.
- ATP(4-) + H+ + pantetheine 4'-phosphate(2-) → 3'-dephospho-CoA(2-) + diphosphate(3-) in the cytoplasm. Phosphopantetheine adenylyltransferase (EC 2.7.7.3), encoded by HGNC:29932.
- 3'-dephospho-CoA(2-) + H2O ⇌ AMP(2-) + 2 H+ + pantetheine 4'-phosphate(2-) in the cytoplasm. Dephospho-CoA nucleotidohydrolase Pantothenate and CoA biosynthesis EC:3.6.1.9, encoded by HGNC:3356 or HGNC:3358.
- (R)-4'-phosphonatopantothenate(3-) + CTP(4-) + L-cysteine → N-[(R)-4-phosphonatopantothenoyl]-L-cysteinate(3-) + CMP(2-) + H+ + diphosphate(3-) in the cytoplasm. (R)-4-Phosphopantothenate:L-cysteine ligase EC:6.3.2.5, encoded by HGNC:25686.